One subsystem of Path2Models BMID000000141335, a genome-scale metabolic model of Lactobacillus reuteri (strain JCM 1112): 11 reactions and 19 genes.
The model assigns no subsystems; reactions are grouped by the KEGG pathway of their KEGG reaction, so a group may be only a fragment of its pathway. Arrows are two-way because the pipeline did not curate directions.

- H(+) + L-glutamine zwitterion + ADP + phosphate <-> NH4(+) + ATP + L-glutamate in the intracellular. L-Glutamate:ammonia ligase (ADP-forming) (EC 6.3.1.2), encoded by LAR_1135 or LAR_0237 or LAR_1188 or MetaCyc_GHNR_1196_MONOMER.
- H(+) + NADH(2-) + 2-oxoglutarate + L-glutamine zwitterion <-> NAD(+) + 2 L-glutamate in the intracellular. L-glutamate:NAD+ oxidoreductase (transaminating) (EC 1.4.1.14), encoded by LAR_1814.
- H(+) + 2-oxoglutarate + L-glutamine zwitterion + NADPH <-> NADP(+) + 2 L-glutamate in the intracellular. L-Glutamate:NADP+ oxidoreductase (transaminating) (EC 1.4.1.13), encoded by LAR_1814.
- H2O + NADP(+) + L-glutamate <-> H(+) + NH4(+) + 2-oxoglutarate + NADPH in the intracellular. L-Glutamate:NADP+ oxidoreductase (deaminating) (EC 1.4.1.13, 1.4.1.2, 1.4.1.3, 1.4.1.4), encoded by MetaCyc_GHNR_1305_MONOMER.
- 3 H(+) + carbamoyl phosphate(2-) + 2 ADP + phosphate <-> CO(2) + NH4(+) + H2O + 2 ATP in the intracellular. Carbon-dioxide:ammonia ligase (ADP-forming,carbamate-phosphorylating) (EC 6.3.4.16), encoded by LAR_0420 or MetaCyc_GHNR_82_MONOMER or MetaCyc_GHNR_83_MONOMER or MetaCyc_GHNR_923_MONOMER or MetaCyc_GHNR_924_MONOMER.
- 5 H(+) + nitrite + 3 NADPH <-> NH4(+) + 2 H2O + 3 NADP(+) in the intracellular. Nitrite reductase (NAD(P)H) (EC 1.7.1.4), no gene assigned.
- H(+) + nitrate + NADPH <-> nitrite + H2O + NADP(+) in the intracellular. nitrite:NADP+ oxidoreductase (EC 1.7.1.1, 1.7.1.2, 1.7.1.3), encoded by LAR_0936 or LAR_0937 or LAR_0938 or LAR_0939 or MetaCyc_GHNR_993_MONOMER or MetaCyc_GHNR_994_MONOMER or MetaCyc_GHNR_995_MONOMER or MetaCyc_GHNR_996_MONOMER.
- nitrite + H2O + an oxidized electron acceptor <-> nitrate + AH2 in the intracellular. nitrite:acceptor oxidoreductase (EC 1.7.99.4), encoded by LAR_0936 or LAR_0937 or LAR_0938 or LAR_0939 or MetaCyc_GHNR_993_MONOMER or MetaCyc_GHNR_994_MONOMER or MetaCyc_GHNR_995_MONOMER or MetaCyc_GHNR_996_MONOMER.
- nitrite + 2 oxidized ferredoxin + H2O <-> 2 reduced ferredoxin + nitrate in the intracellular. nitrite:ferredoxin oxidoreductase (EC 1.7.7.2), encoded by LAR_0936 or LAR_0937 or LAR_0938 or LAR_0939 or MetaCyc_GHNR_993_MONOMER or MetaCyc_GHNR_994_MONOMER or MetaCyc_GHNR_995_MONOMER or MetaCyc_GHNR_996_MONOMER.
- H(+) + NADH(2-) + nitrate <-> nitrite + H2O + NAD(+) in the intracellular. nitrite:NAD+ oxidoreductase (EC 1.17.3.2, 1.7.1.1, 1.7.1.2), encoded by LAR_0936 or LAR_0937 or LAR_0938 or LAR_0939.
- ATP + carbamate <-> carbamoyl phosphate(2-) + ADP in the intracellular. ATP:carbamate phosphotransferase (EC 2.7.2.2, 6.3.4.16), encoded by LAR_0420.

Genes: LAR_1135, LAR_0237, LAR_1188, MetaCyc_GHNR_1196_MONOMER, LAR_0936, LAR_0937, LAR_0938, LAR_0939, MetaCyc_GHNR_993_MONOMER, MetaCyc_GHNR_994_MONOMER, MetaCyc_GHNR_995_MONOMER, MetaCyc_GHNR_996_MONOMER, LAR_0420, LAR_1814, MetaCyc_GHNR_82_MONOMER, MetaCyc_GHNR_83_MONOMER, MetaCyc_GHNR_923_MONOMER, MetaCyc_GHNR_924_MONOMER, MetaCyc_GHNR_1305_MONOMER

Subsystem: Nitrogen metabolism